One subsystem of Path2Models BMID000000141227, a genome-scale metabolic model of Coxiella burnetii (strain CbuG_Q212): 20 reactions and 7 genes.
The model assigns no subsystems; reactions are grouped by the KEGG pathway of their KEGG reaction, so a group may be only a fragment of its pathway. Arrows are two-way because the pipeline did not curate directions.

reaction | equation | compartment | EC | gene rule | PMID
butanoyl-CoA:acetyl-CoA C-butanoyltransferase | CoA + 3-oxohexanoyl-CoA <=> acetyl-CoA(4-) + butanoyl-CoA | intracellular | 2.3.1.155, 2.3.1.16, 2.3.1.9 | CbuG_1031 or CbuG_1424 | -
(S)-hydroxyhexanoyl-CoA:NAD+ oxidoreductase | H(+) + NADH(2-) + 3-oxohexanoyl-CoA <=> (S)-3-hydroxyhexanoyl-CoA + NAD(+) | intracellular | 1.1.1.211, 1.1.1.35 | CbuG_1422 | -
(S)-Hydroxyhexanoyl-CoA hydro-lyase | H2O + trans-hex-2-enoyl-CoA <=> (S)-3-hydroxyhexanoyl-CoA | intracellular | 4.2.1.-, 4.2.1.17, 4.2.1.74 | CbuG_1422 | -
(S)-hydroxyoctanoyl-CoA:NAD+ oxidoreductase | H(+) + NADH(2-) + 3-oxooctanoyl-CoA <=> (S)-3-hydroxyoctanoyl-CoA + NAD(+) | intracellular | 1.1.1.211, 1.1.1.35 | CbuG_1422 | -
(S)-Hydroxyoctanoyl-CoA hydro-lyase | H2O + trans-oct-2-enoyl-CoA <=> (S)-3-hydroxyoctanoyl-CoA | intracellular | 4.2.1.17, 4.2.1.74 | CbuG_1422 | -
(S)-hydroxydecanoyl-CoA:NAD+ oxidoreductase | H(+) + NADH(2-) + 3-oxodecanoyl-CoA <=> (S)-3-hydroxydecanoyl-CoA + NAD(+) | intracellular | 1.1.1.211, 1.1.1.35 | CbuG_1422 | -
(S)-Hydroxydecanoyl-CoA hydro-lyase | H2O + trans-dec-2-enoyl-CoA <=> (S)-3-hydroxydecanoyl-CoA | intracellular | 4.2.1.17, 4.2.1.74 | CbuG_1422 or MetaCyc_GC8S_1420_MONOMER or MetaCyc_GC8S_1837_MONOMER | -
(S)-3-hydroxydodecanoyl-CoA:NAD+ oxidoreductase | H(+) + NADH(2-) + 3-oxolauroyl-CoA <=> (S)-3-hydroxylauroyl-CoA + NAD(+) | intracellular | 1.1.1.211, 1.1.1.35 | CbuG_1422 | -
(S)-3-Hydroxydodecanoyl-CoA hydro-lyase | H2O + trans-dodec-2-enoyl-CoA(4-) <=> (S)-3-hydroxylauroyl-CoA | intracellular | 4.2.1.17, 4.2.1.74 | CbuG_1422 | -
(S)-3-Hydroxytetradecanoyl-CoA:NAD+ oxidoreductase | H(+) + NADH(2-) + 3-oxotetradecanoyl-CoA <=> (S)-3-hydroxytetradecanoyl-CoA + NAD(+) | intracellular | 1.1.1.211, 1.1.1.35 | CbuG_1422 | -
(S)-3-Hydroxytetradecanoyl-CoA hydro-lyase | H2O + trans-tetradec-2-enoyl-CoA <=> (S)-3-hydroxytetradecanoyl-CoA | intracellular | 4.2.1.17, 4.2.1.74 | CbuG_1422 | -
(S)-3-Hydroxyhexadecanoyl-CoA:NAD+ oxidoreductase | H(+) + NADH(2-) + 3-oxopalmitoyl-CoA(4-) <=> NAD(+) + (S)-3-hydroxypalmitoyl-CoA | intracellular | 1.1.1.211, 1.1.1.35 | CbuG_1422 | -
(S)-3-Hydroxyhexadecanoyl-CoA hydro-lyase | H2O + (E)-hexadec-2-enoyl-CoA <=> (S)-3-hydroxypalmitoyl-CoA | intracellular | 4.2.1.17, 4.2.1.74 | CbuG_1422 | -
hexadecanoyl-CoA:NADP+ trans-2-oxidoreductase | H(+) + (E)-hexadec-2-enoyl-CoA + NADPH <=> NADP(+) + palmitoyl-CoA | intracellular | 1.3.1.38, 1.3.1.8 | CbuG_1426 | -
trans-Tetradec-2-enoyl-CoA reductase | H(+) + NADPH + trans-tetradec-2-enoyl-CoA <=> myristoyl-CoA(4-) + NADP(+) | intracellular | 1.3.1.38, 1.3.1.8 | CbuG_1426 | -
trans-Dodec-2-enoyl-CoA reductase | H(+) + NADPH + trans-dodec-2-enoyl-CoA(4-) <=> lauroyl-CoA(4-) + NADP(+) | intracellular | 1.3.1.38, 1.3.1.8 | CbuG_1426 | -
trans-Dec-2-enoyl-CoA reductase | H(+) + trans-dec-2-enoyl-CoA + NADPH <=> decanoyl-CoA + NADP(+) | intracellular | 1.3.1.38, 1.3.1.8 | CbuG_1426 | -
trans-Oct-2-enoyl-CoA reductase | H(+) + NADPH + trans-oct-2-enoyl-CoA <=> octanoyl-CoA(4-) + NADP(+) | intracellular | 1.3.1.38, 1.3.1.8 | CbuG_1426 | -
trans-Hex-2-enoyl-CoA reductase | H(+) + NADPH + trans-hex-2-enoyl-CoA <=> NADP(+) + hexanoyl-CoA | intracellular | 1.3.1.38, 1.3.1.8 | CbuG_1426 | -
Palmitoyl-CoA hydrolase | H2O + palmitoyl-CoA <=> H(+) + palmitate + CoA | intracellular | 3.1.2.2, 3.1.2.22 | CbuG_1237 | -

Subsystem: Fatty acid elongation